Path2Models BMID000000142358: Butirosin and neomycin biosynthesis
Organism: Desulfocapsa sulfexigens (strain DSM 10523 / SB164P1)
1 reaction and 1 gene.
The model assigns no subsystems; reactions are grouped by the KEGG pathway of their KEGG reaction, so a group may be only a fragment of its pathway. Arrows are two-way because the pipeline did not curate directions.

1. ATP:D-glucose 6-phosphotransferase, EC 2.7.1.1, 2.7.1.2
   H(+) + beta-D-glucose 6-phosphate(2-) + ADP ⇌ ATP + D-glucopyranose  (intracellular)
   Genes: UWK_00612